One subsystem of SRR9206366.asm1 (Gibbons-Lab/2021_microbiome_course_data), a genome-scale metabolic model of an organism or community that the file does not name: 13 reactions and 12 genes.
The model file names no subsystems; reactions are grouped by the subsystem or pathway that their identifiers have in BiGG, VMH, KEGG or MetaCyc, so a group may be only a fragment of its pathway.

1. Dihydroxy acid dehydratase  2 3 dihydroxy 3 methylpentanoate
   (R)-2,3-Dihydroxy-3-methylpentanoate → R 2 Oxo 3 methylpentanoate + H2O  (cytosol)
   Genes: k141_25_31
   MetaNetX MNXR97360

2. Isoleucine dehydrogenase, EC 1.4.1.20, 1.4.1.9
   H2O + L-Isoleucine + NAD+ ⇌ R 2 Oxo 3 methylpentanoate + H+ + NADH + Ammonium  (cytosol)
   MetaNetX MNXR100816

3. Imidazole glycerol 3 phosphate synthase, EC 2.4.2.-, 4.1.3.-
   L-Glutamine + 5-[(5-phospho-1-deoxyribulos-1-ylamino)methylideneamino]-1-(5-phosphoribosyl)imidazole-4-carboxamide → 5-Amino-1-(5-Phospho-D-ribosyl)imidazole-4-carboxamide + D-erythro-1-(Imidazol-4-yl)glycerol 3-phosphate + L-Glutamate + H+  (cytosol)
   Genes: k141_27_34 or (k141_27_32 and k141_27_34)
   Rhea 24793, 24794; KEGG R04558; MetaNetX MNXR100811

4. Imidazoleglycerol phosphate dehydratase, EC 4.2.1.19
   D-erythro-1-(Imidazol-4-yl)glycerol 3-phosphate → H2O + 3-(Imidazol-4-yl)-2-oxopropyl phosphate  (cytosol)
   Genes: k141_27_31
   Rhea 11040, 11041; KEGG R03457; MetaNetX MNXR100813

5. Histidinol phosphate transaminase, EC 2.6.1.9
   L-Glutamate + 3-(Imidazol-4-yl)-2-oxopropyl phosphate ⇌ 2-Oxoglutarate + L-Histidinol phosphate  (cytosol)
   Genes: k141_27_30
   Rhea 23744, 23745; KEGG R03243; MetaNetX MNXR95852

6. Ornithine transaminase, EC 2.6.1.13
   2-Oxoglutarate + L Ornithine → L-Glutamate 5-semialdehyde + L-Glutamate  (cytosol)
   Genes: k141_32_142
   Rhea 25160, 25161; KEGG R00667; MetaNetX MNXR102220

7. Imidazolonepropionase, EC 3.5.2.7
   4-Imidazolone-5-propanoate + H2O → N-Formimidoyl-L-glutamate  (cytosol)
   Genes: k141_54_16
   Rhea 23660, 23661; KEGG R02288; MetaNetX MNXR100896

8. Ornithine carbamoyltransferase, EC 2.1.3.3
   Carbamoyl phosphate + L Ornithine ⇌ L-Citrulline + H+ + Phosphate  (cytosol)
   Genes: k141_1_190
   Rhea 19513, 19514; KEGG R01398; MetaNetX MNXR102137

9. Phosphoribosyl AMP cyclohydrolase, EC 3.5.4.19
   H2O + 1-(5-Phosphoribosyl)-AMP → 1-(5-Phosphoribosyl)-5-[(5-phosphoribosylamino)methylideneamino]imidazole-4-carboxamide  (cytosol)
   Genes: k141_27_35
   Rhea 20049, 20050; KEGG R04037; MetaNetX MNXR103154

10. Tryptophanase  L cysteine, EC 4.4.1.1, 4.4.1.28, 4.4.1.8
   L-Cysteine + H2O → Hydrogen sulfide + Ammonium + Pyruvate  (cytosol)
   Genes: k141_61_100
   Rhea 24931, 24932; KEGG R00782; MetaNetX MNXR96994

11. 2 keto 4 methylthiobutyrate transamination
   2-keto-4-methylthiobutyrate + L-Aspartate → L-Methionine + Oxaloacetate  (cytosol)
   Genes: k141_54_40
   MetaNetX MNXR105129

12. L methionine S oxide reductase  H2O2
   Hydrogen peroxide + L-Methionine → H2O + L Methionine S oxide  (cytosol)
   Genes: k141_54_17
   MetaNetX MNXR101479

13. L methionine S oxide reductase  trdrd, EC 1.8.4.13, 1.8.4.14
   L Methionine S oxide + Reduced thioredoxin → H2O + L-Methionine + Oxidized thioredoxin  (cytosol)
   Genes: k141_54_17
   KEGG R02025; MetaNetX MNXR101484

Subsystem: Amino acids and related molecules